AGORA2 Acinetobacter baumannii AB 908 13: Transport, periplasmatic (part 2 of 2)
Organism: Acinetobacter baumannii AB 908 13
301 reactions.

149. Glycyl-L-tyrosine transport via ABC system, periplasmatic (GLYTYRabcpp)
   ATP [cytosol] + Glycyl-L-tyrosine [periplasm] + H2O [cytosol] → ADP [cytosol] + Glycyl-L-tyrosine [cytosol] + H+ [cytosol] + phosphate [cytosol]

150. Glycine diffusion extracellular to periplasm (GLYtex)
   Glycine [extracellular space] ⇌ Glycine [periplasm]

151. Glycine Reversible Transport via Proton Symport, periplasmatic (GLYt2rpp)
   Glycine [periplasm] + H+ [periplasm] ⇌ Glycine [cytosol] + H+ [cytosol]

152. Water diffusion extracellular to periplasm (H2Otex)
   H2O [extracellular space] ⇌ H2O [periplasm]

153. H2O Transport via Diffusion, periplasmatic (H2Otpp)
   H2O [periplasm] ⇌ H2O [cytosol]

154. Malonate diffusion extracellular to periplasm (HC00319tex)
   Malonate [extracellular space] ⇌ Malonate [periplasm]

155. Transport of malonate [extraorganism-cytosol](secondary symport), periplasmatic (MALNtpp)
   Malonate [periplasm] + Sodium [periplasm] ⇌ Malonate [cytosol] + Sodium [cytosol]

156. Hexadecanoate (n-C16:0) diffusion extracellular to periplasm (HDCAtex)
   Hexadecanoate (n-C16:0) [extracellular space] ⇌ Hexadecanoate (n-C16:0) [periplasm]

157. Hexadecanoate transport via proton symport, periplasmatic (HDCAt2pp)
   H+ [periplasm] + Hexadecanoate (n-C16:0) [periplasm] → H+ [cytosol] + Hexadecanoate (n-C16:0) [cytosol]

158. hexanesulfonate diffusion extracellular to periplasm (HEXStex)
   hexanesulfonate [extracellular space] ⇌ hexanesulfonate [periplasm]

159. hexanesulfonate transport via ABC system, periplasmatic (HEXSabcpp)
   ATP [cytosol] + H2O [cytosol] + hexanesulfonate [periplasm] → ADP [cytosol] + H+ [cytosol] + hexanesulfonate [cytosol] + phosphate [cytosol]

160. Mercury (Hg+2) ABC transporter, periplasmatic (HG2abcpp)
   ATP [cytosol] + H2O [cytosol] + Hg2+ [cytosol] → ADP [cytosol] + H+ [cytosol] + Hg2+ [periplasm] + phosphate [cytosol]

161. Hg2+ diffusion extracellular to periplasm (HG2tex)
   Hg2+ [extracellular space] ⇌ Hg2+ [periplasm]

162. L-histidine diffusion extracellular to periplasm (HIS_Ltex)
   L-histidine [extracellular space] ⇌ L-histidine [periplasm]

163. Transport of L-Histidine by Y+ Transporter, periplasmatic (HISCAT1pp)
   L-histidine [cytosol] ⇌ L-histidine [periplasm]

164. L-histidine transport via ABC system, periplasmatic (HISabcpp), EC 3.6.3.21
   ATP [cytosol] + H2O [cytosol] + L-histidine [periplasm] → ADP [cytosol] + H+ [cytosol] + L-histidine [cytosol] + phosphate [cytosol]

165. L histidine transport in via proton symport, periplasmatic (HISt2pp)
   H+ [periplasm] + L-histidine [periplasm] → H+ [cytosol] + L-histidine [cytosol]

166. Hypoxanthine diffusion extracellular to periplasm (HXANtex)
   Hypoxanthine [extracellular space] ⇌ Hypoxanthine [periplasm]

167. Hypoxanthine Transport, periplasmatic (HYXNtpp)
   Hypoxanthine [periplasm] ⇌ Hypoxanthine [cytosol]

168. proton diffusion extracellular to periplasm (Htex)
   H+ [extracellular space] ⇌ H+ [periplasm]

169. L-isoleucine diffusion extracellular to periplasm (ILE_Ltex)
   L-isoleucine [extracellular space] ⇌ L-isoleucine [periplasm]

170. L-isoleucine reversible transport via proton symport, periplasmatic (ILEt2rpp)
   H+ [periplasm] + L-isoleucine [periplasm] ⇌ H+ [cytosol] + L-isoleucine [cytosol]

171. Isethionic acid diffusion extracellular to periplasm (ISETACtex)
   Isethionic acid [extracellular space] ⇌ Isethionic acid [periplasm]

172. isethionate transport via ABC system, periplasmatic (ISETACabcpp)
   ATP [cytosol] + H2O [cytosol] + Isethionic acid [periplasm] → ADP [cytosol] + H+ [cytosol] + Isethionic acid [cytosol] + phosphate [cytosol]

173. D-lactate diffusion extracellular to periplasm (LAC_Dtex)
   D-lactate [extracellular space] ⇌ D-lactate [periplasm]

174. D-Lactate Transport via Proton Symport, periplasmatic (D_LACt2pp)
   H+ [periplasm] + D-lactate [periplasm] ⇌ H+ [cytosol] + D-lactate [cytosol]

175. L-lactate diffusion extracellular to periplasm (LAC_Ltex)
   L-lactate [extracellular space] ⇌ L-lactate [periplasm]

176. L-Lactate Reversible Transport via Proton Symport, periplasmatic (L_LACt2rpp)
   H+ [periplasm] + L-lactate [periplasm] ⇌ H+ [cytosol] + L-lactate [cytosol]

177. L-cysteate(1-) diffusion extracellular to periplasm (LCYSTtex)
   L-cysteate(1-) [extracellular space] ⇌ L-cysteate(1-) [periplasm]

178. L-cysteate transport via ABC system, periplasmatic (LCYSTabcpp)
   L-cysteate(1-) [periplasm] + ATP [cytosol] + H2O [cytosol] → L-cysteate(1-) [cytosol] + ADP [cytosol] + H+ [cytosol] + phosphate [cytosol]

179. L-leucine diffusion extracellular to periplasm (LEU_Ltex)
   L-leucine [extracellular space] ⇌ L-leucine [periplasm]

180. L-leucine reversible transport via proton symport, periplasmatic (LEUt2rpp)
   H+ [periplasm] + L-leucine [periplasm] ⇌ H+ [cytosol] + L-leucine [cytosol]

181. L-lysine diffusion extracellular to periplasm (LYS_Ltex)
   L-lysine [extracellular space] ⇌ L-lysine [periplasm]

182. L-lysine transport out via proton antiport (cytoplasm to extracellular), periplasmatic (LYSt3pp)
   H+ [periplasm] + L-lysine [cytosol] → H+ [cytosol] + L-lysine [periplasm]

183. Maltose diffusion extracellular to periplasm (MALTtex)
   Maltose [extracellular space] ⇌ Maltose [periplasm]

184. maltose transport via PEP:Pyr PTS, periplasmatic (MALTptspp)
   Maltose [periplasm] + Phosphoenolpyruvate [cytosol] → Maltose 6-phosphate [cytosol] + Pyruvate [cytosol]

185. (S)-malate(2-) diffusion extracellular to periplasm (MAL_Ltex)
   L-malate [extracellular space] ⇌ L-malate [periplasm]

186. Malate transport via proton symport (2 H), periplasmatic (MALt2_2pp)
   2 H+ [periplasm] + L-malate [periplasm] → 2 H+ [cytosol] + L-malate [cytosol]

187. L-malate reversible transport via proton symport, periplasmatic (MALt2rpp)
   H+ [periplasm] + L-malate [periplasm] ⇌ H+ [cytosol] + L-malate [cytosol]

188. D-Mannose diffusion extracellular to periplasm (MANtex)
   D-Mannose [extracellular space] ⇌ D-Mannose [periplasm]

189. D-mannose transport via PEP:Pyr PTS, periplasmatic (MANptspp)
   D-Mannose [periplasm] + Phosphoenolpyruvate [cytosol] → D-Mannose 6-phosphate [cytosol] + Pyruvate [cytosol]

190. methanol diffusion extracellular to periplasm (MEOHtex)
   methanol [extracellular space] ⇌ methanol [periplasm]

191. Methanol Diffusion, periplasmatic (MEOHt2pp)
   methanol [periplasm] ⇌ methanol [cytosol]

192. L-methionyl-L-alanine diffusion extracellular to periplasm (METALAtex)
   L-methionyl-L-alanine [extracellular space] ⇌ L-methionyl-L-alanine [periplasm]

193. L-methionyl-L-alanine transport via ABC system, periplasmatic (METALAabcpp)
   ATP [cytosol] + H2O [cytosol] + L-methionyl-L-alanine [periplasm] → ADP [cytosol] + H+ [cytosol] + L-methionyl-L-alanine [cytosol] + phosphate [cytosol]

194. L-methionine-R-sulfoxide diffusion extracellular to periplasm (METSOX_R_Ltex)
   L-methionine-R-sulfoxide [extracellular space] ⇌ L-methionine-R-sulfoxide [periplasm]

195. L-methionine R-oxide transport via ABC system, periplasmatic (METSOX2abcpp)
   ATP [cytosol] + H2O [cytosol] + L-methionine-R-sulfoxide [periplasm] → ADP [cytosol] + H+ [cytosol] + L-methionine-R-sulfoxide [cytosol] + phosphate [cytosol]

196. L-Methionine Sulfoxide diffusion extracellular to periplasm (METSOX_S_Ltex)
   L-Methionine Sulfoxide [extracellular space] ⇌ L-Methionine Sulfoxide [periplasm]

197. L-methionine S-oxide transport via ABC system, periplasmatic (METSOX1abcpp)
   ATP [cytosol] + H2O [cytosol] + L-Methionine Sulfoxide [periplasm] → ADP [cytosol] + H+ [cytosol] + L-Methionine Sulfoxide [cytosol] + phosphate [cytosol]

198. D-Methionine diffusion extracellular to periplasm (MET_Dtex)
   D-Methionine [extracellular space] ⇌ D-Methionine [periplasm]

199. D-methionine transport via ABC system, periplasmatic (METDabcpp)
   ATP [cytosol] + H2O [cytosol] + D-Methionine [periplasm] → ADP [cytosol] + H+ [cytosol] + D-Methionine [cytosol] + phosphate [cytosol]

200. L-methionine diffusion extracellular to periplasm (MET_Ltex)
   L-methionine [extracellular space] ⇌ L-methionine [periplasm]

201. L-methionine transport via ABC system, periplasmatic (METabcpp)
   ATP [cytosol] + H2O [cytosol] + L-methionine [periplasm] → ADP [cytosol] + H+ [cytosol] + L-methionine [cytosol] + phosphate [cytosol]

202. magnesium diffusion extracellular to periplasm (MG2tex)
   magnesium [extracellular space] ⇌ magnesium [periplasm]

203. magnesium transport via ABC system, periplasmatic (MG2abcpp)
   ATP [cytosol] + H2O [cytosol] + magnesium [periplasm] → ADP [cytosol] + H+ [cytosol] + magnesium [cytosol] + phosphate [cytosol]

204. magnesium transport in/out via permease (no H+), periplasmatic (MGt5pp)
   magnesium [cytosol] ⇌ magnesium [periplasm]

205. Menaquinone Secretion/ Uptake (Menaquinone 8), periplasmatic (MK8tpp)
   Menaquinone 8 [cytosol] ⇌ Menaquinone 8 [periplasm]

206. Menaquinone 8 diffusion extracellular to periplasm (MQN8tex)
   Menaquinone 8 [extracellular space] ⇌ Menaquinone 8 [periplasm]

207. Mn2+ diffusion extracellular to periplasm (MN2tex)
   Mn2+ [extracellular space] ⇌ Mn2+ [periplasm]

208. manganese transport in via proton symport, periplasmatic (MNt2pp)
   H+ [periplasm] + Mn2+ [periplasm] → H+ [cytosol] + Mn2+ [cytosol]

209. D-Mannitol diffusion extracellular to periplasm (MNLtex)
   D-Mannitol [extracellular space] ⇌ D-Mannitol [periplasm]

210. mannitol transport via PEP:Pyr PTS, periplasmatic (MNLptspp)
   D-Mannitol [periplasm] + Phosphoenolpyruvate [cytosol] → D-Mannitol 1-phosphate [cytosol] + Pyruvate [cytosol]

211. 3-(n-Morpholino)Propanesulfonic Acid diffusion extracellular to periplasm (MOPStex)
   3-(n-Morpholino)Propanesulfonic Acid [extracellular space] ⇌ 3-(n-Morpholino)Propanesulfonic Acid [periplasm]

212. MOPS transport via ABC system, periplasmatic (MOPSabcpp)
   ATP [cytosol] + H2O [cytosol] + 3-(n-Morpholino)Propanesulfonic Acid [periplasm] → ADP [cytosol] + H+ [cytosol] + 3-(n-Morpholino)Propanesulfonic Acid [cytosol] + phosphate [cytosol]

213. methanesulfonate diffusion extracellular to periplasm (MSO3tex)
   methanesulfonate [extracellular space] ⇌ methanesulfonate [periplasm]

214. methanesulfonate transport via ABC system (periplasm), periplasmatic (MSO3abcpp)
   ATP [cytosol] + H2O [cytosol] + methanesulfonate [periplasm] → ADP [cytosol] + H+ [cytosol] + methanesulfonate [cytosol] + phosphate [cytosol]

215. Sodium diffusion extracellular to periplasm (NA1tex)
   Sodium [extracellular space] ⇌ Sodium [periplasm]

216. Nicotinate diffusion extracellular to periplasm (NACtex)
   Nicotinate [extracellular space] ⇌ Nicotinate [periplasm]

217. Uptake of Nicotinic Acid , periplasmatic (NACUPpp)
   Nicotinate [periplasm] → Nicotinate [cytosol]

218. Nitrosochloramphenicol diffusion extracellular to periplasm (NCHLPHNCLtex)
   Nitrosochloramphenicol [extracellular space] ⇌ Nitrosochloramphenicol [periplasm]

219. Nitrosochloramphenicol transport, reversible, hypothetical reaction, periplasmatic (tNCAPpp)
   Nitrosochloramphenicol [periplasm] ⇌ Nitrosochloramphenicol [cytosol]

220. Transport of Ammonium ion, periplasmatic (NH4tbpp)
   Ammonium [periplasm] ⇌ Ammonium [cytosol]

221. Ammonium diffusion extracellular to periplasm (NH4tex)
   Ammonium [extracellular space] ⇌ Ammonium [periplasm]

222. Nitrite diffusion extracellular to periplasm (NO2tex)
   Nitrite [extracellular space] ⇌ Nitrite [periplasm]

223. Nitrate diffusion extracellular to periplasm (NO3tex)
   Nitrate [extracellular space] ⇌ Nitrate [periplasm]

224. nitrate transport via ABC system, periplasmatic (NO3abcpp), EC 3.6.3.26
   ATP [cytosol] + H2O [cytosol] + Nitrate [periplasm] → ADP [cytosol] + H+ [cytosol] + Nitrate [cytosol] + phosphate [cytosol]

225. nitrate transport in via proton symport, periplasmatic (NO3t2pp)
   H+ [periplasm] + Nitrate [periplasm] → H+ [cytosol] + Nitrate [cytosol]

226. Nitrazepam, Benzalin, Neozepam diffusion extracellular to periplasm (NZPtex)
   Nitrazepam, Benzalin, Neozepam [extracellular space] ⇌ Nitrazepam, Benzalin, Neozepam [periplasm]

227. Nitrazepam transport, reversible, hypothetical reaction, periplasmatic (tNZPpp)
   Nitrazepam, Benzalin, Neozepam [periplasm] ⇌ Nitrazepam, Benzalin, Neozepam [cytosol]

228. O2 transport in via diffusion, periplasmatic (O2t5ipp)
   O2 [periplasm] → O2 [cytosol]

229. O2 diffusion extracellular to periplasm (O2tex)
   O2 [extracellular space] ⇌ O2 [periplasm]

230. octadecanoate (n-C18:0) diffusion extracellular to periplasm (OCDCAtex)
   octadecanoate (n-C18:0) [extracellular space] ⇌ octadecanoate (n-C18:0) [periplasm]

231. Octadecanoate transport via proton symport, periplasmatic (OCDCAt2pp)
   H+ [periplasm] + octadecanoate (n-C18:0) [periplasm] → H+ [cytosol] + octadecanoate (n-C18:0) [cytosol]

232. Oxalate secretion by diffusion, periplasmatic (OXAtepp)
   oxalate(2-) [cytosol] → oxalate(2-) [periplasm]

233. oxalate(2-) diffusion extracellular to periplasm (OXAtex)
   oxalate(2-) [extracellular space] ⇌ oxalate(2-) [periplasm]

234. phenylacetate diffusion extracellular to periplasm (PACtex)
   phenylacetate [extracellular space] ⇌ phenylacetate [periplasm]

235. phenylacetate transport in via proton symporter, periplasmatic (PACt2rpp)
   H+ [periplasm] + phenylacetate [periplasm] ⇌ H+ [cytosol] + phenylacetate [cytosol]

236. Lead diffusion extracellular to periplasm (PBtex)
   Lead [extracellular space] ⇌ Lead [periplasm]

237. Lead (Pb+2) ABC transporter, periplasmatic (PBtpp)
   ATP [cytosol] + H2O [cytosol] + Lead [cytosol] → ADP [cytosol] + H+ [cytosol] + Lead [periplasm] + phosphate [cytosol]

238. Protoheme diffusion extracellular to periplasm (PHEMEtex)
   Protoheme [extracellular space] ⇌ Protoheme [periplasm]

239. Heme transport via ABC system, periplasmatic (HEMEtipp)
   ATP [cytosol] + H2O [cytosol] + Protoheme [periplasm] → ADP [cytosol] + H+ [cytosol] + Protoheme [cytosol] + phosphate [cytosol]

240. L-phenylalanine diffusion extracellular to periplasm (PHE_Ltex)
   L-phenylalanine [extracellular space] ⇌ L-phenylalanine [periplasm]

241. L-phenylalanine transport via proton symport, periplasmatic (PHEt2pp)
   H+ [periplasm] + L-phenylalanine [periplasm] → H+ [cytosol] + L-phenylalanine [cytosol]

242. Transport of L-Phenylalanine  via Diffusion, periplasmatic (PHEtecpp)
   L-phenylalanine [periplasm] ⇌ L-phenylalanine [cytosol]

243. keto-phenylpyruvate diffusion extracellular to periplasm (PHPYRtex)
   keto-phenylpyruvate [extracellular space] ⇌ keto-phenylpyruvate [periplasm]

244. Phenylpyruvate transport in via proton symport reversible, periplasmatic (PHPYRt2rpp)
   H+ [periplasm] + keto-phenylpyruvate [periplasm] ⇌ H+ [cytosol] + keto-phenylpyruvate [cytosol]

245. Pimelate diffusion extracellular to periplasm (PIMEtex)
   Pimelate [extracellular space] ⇌ Pimelate [periplasm]

246. pimelate transport via diffusion, reversible, periplasmatic (PIMEtrpp)
   Pimelate [periplasm] ⇌ Pimelate [cytosol]

247. phosphate transport via ABC system, periplasmatic (PIabcpp)
   ATP [cytosol] + H2O [cytosol] + phosphate [periplasm] → ADP [cytosol] + H+ [cytosol] + 2 phosphate [cytosol]

248. PIt6b irreversible, periplasmatic (PIt6bipp)
   H+ [periplasm] + phosphate [periplasm] → H+ [cytosol] + phosphate [cytosol]

249. PIt7ir, periplasmatic (PIt7irpp)
   3 Sodium [periplasm] + phosphate [periplasm] → 3 Sodium [cytosol] + phosphate [cytosol]

250. hydrogenphosphate diffusion extracellular to periplasm (PItex)
   phosphate [extracellular space] ⇌ phosphate [periplasm]

251. (R)-Pantothenate diffusion extracellular to periplasm (PNTO_Rtex)
   (R)-Pantothenate [extracellular space] ⇌ (R)-Pantothenate [periplasm]

252. Pantothenate sodium symporter, periplasmatic (PNTOt4pp)
   Sodium [periplasm] + (R)-Pantothenate [periplasm] → Sodium [cytosol] + (R)-Pantothenate [cytosol]

253. Diphosphate export via proton symport, periplasmatic (PPIt2epp)
   H+ [cytosol] + Diphosphate [cytosol] → H+ [periplasm] + Diphosphate [periplasm]

254. Diphosphate diffusion extracellular to periplasm (PPItex)
   Diphosphate [extracellular space] ⇌ Diphosphate [periplasm]

255. L-proline diffusion extracellular to periplasm (PRO_Ltex)
   L-proline [extracellular space] ⇌ L-proline [periplasm]

256. Transport of Proline via Pat4, periplasmatic (PROPAT4tepp)
   L-proline [periplasm] ⇌ L-proline [cytosol]

257. L-proline transport via ABC system, periplasmatic (PROabcpp)
   ATP [cytosol] + H2O [cytosol] + L-proline [periplasm] → ADP [cytosol] + H+ [cytosol] + phosphate [cytosol] + L-proline [cytosol]

258. L proline transport in via proton symport, periplasmatic (PROt2pp)
   H+ [periplasm] + L-proline [periplasm] → H+ [cytosol] + L-proline [cytosol]

259. Na+/Proline-L Symporter, periplasmatic (PROt4pp)
   Sodium [periplasm] + L-proline [periplasm] → Sodium [cytosol] + L-proline [cytosol]

260. Riboflavin diffusion extracellular to periplasm (RIBFLVtex)
   Riboflavin [extracellular space] ⇌ Riboflavin [periplasm]

261. riboflavin transport in via proton symport reversible, periplasmatic (RIBFLVt2rpp)
   H+ [periplasm] + Riboflavin [periplasm] ⇌ H+ [cytosol] + Riboflavin [cytosol]

262. Salicin diffusion extracellular to periplasm (SALCNtex)
   Salicin [extracellular space] ⇌ Salicin [periplasm]

263. salicin transport via PEP:Pyr PTS, periplasmatic (SALCptspp)
   Phosphoenolpyruvate [cytosol] + Salicin [periplasm] → Pyruvate [cytosol] + Salicin 6-phosphate [cytosol]

264. D-glucitol diffusion extracellular to periplasm (SBT_Dtex)
   D-glucitol [extracellular space] ⇌ D-glucitol [periplasm]

265. D sorbitol transport via PEPPyr PTS, periplasmatic (SBTptspp)
   Phosphoenolpyruvate [cytosol] + D-glucitol [periplasm] → Pyruvate [cytosol] + D-Sorbitol 6-phosphate [cytosol]

266. D-serine diffusion extracellular to periplasm (SER_Dtex)
   D-serine [extracellular space] ⇌ D-serine [periplasm]

267. d_Serine transport via proton symport, periplasmatic (DSERt2rpp)
   H+ [periplasm] + D-serine [periplasm] ⇌ H+ [cytosol] + D-serine [cytosol]

268. L-serine diffusion extracellular to periplasm (SER_Ltex)
   L-serine [extracellular space] ⇌ L-serine [periplasm]

269. L-serine reversible transport via proton symport, periplasmatic (SERt2rpp)
   H+ [periplasm] + L-serine [periplasm] ⇌ H+ [cytosol] + L-serine [cytosol]

270. sulfate diffusion extracellular to periplasm (SO4tex)
   sulfate [extracellular space] ⇌ sulfate [periplasm]

271. sulfate transport in via proton symport, periplasmatic (SO4t2pp)
   H+ [periplasm] + sulfate [periplasm] ⇌ H+ [cytosol] + sulfate [cytosol]

272. sulfate transport via ABC system, periplasmatic (SULabcpp), EC 3.6.3.25
   ATP [cytosol] + H2O [cytosol] + sulfate [periplasm] → ADP [cytosol] + H+ [cytosol] + phosphate [cytosol] + sulfate [cytosol]

273. Spermidine diffusion extracellular to periplasm (SPMDtex)
   Spermidine [extracellular space] ⇌ Spermidine [periplasm]

274. spermidine transport via ABC system, periplasmatic (SPMDabcpp), EC 3.6.3.31
   ATP [cytosol] + H2O [cytosol] + Spermidine [periplasm] → ADP [cytosol] + H+ [cytosol] + phosphate [cytosol] + Spermidine [cytosol]

275. Succinate diffusion extracellular to periplasm (SUCCtex)
   Succinate [extracellular space] ⇌ Succinate [periplasm]

276. succinate transport via proton symport (2 H), periplasmatic (SUCCt2_2pp)
   2 H+ [periplasm] + Succinate [periplasm] → 2 H+ [cytosol] + Succinate [cytosol]

277. Succinate transport via diffusion, periplasmatic (SUCCtpp)
   Succinate [cytosol] ⇌ Succinate [periplasm]

278. Sucrose diffusion extracellular to periplasm (SUCRtex)
   Sucrose [extracellular space] ⇌ Sucrose [periplasm]

279. sucrose transport via PEP:Pyr PTS, periplasmatic (SUCptspp)
   Phosphoenolpyruvate [cytosol] + Sucrose [periplasm] → Pyruvate [cytosol] + Sucrose 6-phosphate [cytosol]

280. sulfoacetate diffusion extracellular to periplasm (SULFACtex)
   sulfoacetate [extracellular space] ⇌ sulfoacetate [periplasm]

281. sulfoacetate transport via ABC system, periplasmatic (SULFACabcpp)
   ATP [cytosol] + H2O [cytosol] + sulfoacetate [periplasm] → ADP [cytosol] + H+ [cytosol] + phosphate [cytosol] + sulfoacetate [cytosol]

282. Taurine diffusion extracellular to periplasm (TAURtex)
   Taurine [extracellular space] ⇌ Taurine [periplasm]

283. taurine transport via ABC system, periplasmatic (TAURabcpp), EC 3.6.3.36
   ATP [cytosol] + H2O [cytosol] + Taurine [periplasm] → ADP [cytosol] + H+ [cytosol] + phosphate [cytosol] + Taurine [cytosol]

284. Thiamin diffusion extracellular to periplasm (THMtex)
   Thiamin [extracellular space] ⇌ Thiamin [periplasm]

285. Thiamine Transport in via Proton Antiport, periplasmatic (THMt3pp)
   H+ [cytosol] + Thiamin [periplasm] ⇌ H+ [periplasm] + Thiamin [cytosol]

286. Trehalose diffusion extracellular to periplasm (TREtex)
   Trehalose [extracellular space] ⇌ Trehalose [periplasm]

287. trehalose transport via PEP:Pyr PTS, periplasmatic (TREptspp), EC 2.7.1.69
   Phosphoenolpyruvate [cytosol] + Trehalose [periplasm] → Pyruvate [cytosol] + alpha,alpha-Trehalose 6-phosphate [cytosol]

288. L-tryptophan diffusion extracellular to periplasm (TRP_Ltex)
   L-tryptophan [extracellular space] ⇌ L-tryptophan [periplasm]

289. L-tryptophan reversible transport via proton symport, periplasmatic (TRPt2rpp)
   H+ [periplasm] + L-tryptophan [periplasm] ⇌ H+ [cytosol] + L-tryptophan [cytosol]

290. thiosulfate(2-) diffusion extracellular to periplasm (TSULtex)
   thiosulfate(2-) [extracellular space] ⇌ thiosulfate(2-) [periplasm]

291. thiosulfate transport via ABC system, periplasmatic (TSULabcpp), EC 3.6.3.25
   ATP [cytosol] + H2O [cytosol] + thiosulfate(2-) [periplasm] → ADP [cytosol] + H+ [cytosol] + phosphate [cytosol] + thiosulfate(2-) [cytosol]

292. tetradecanoate (n-C14:0) diffusion extracellular to periplasm (TTDCAtex)
   tetradecanoate (n-C14:0) [extracellular space] ⇌ tetradecanoate (n-C14:0) [periplasm]

293. Tetradecanoate transport via proton symport, periplasmatic (TTDCAt2pp)
   H+ [periplasm] + tetradecanoate (n-C14:0) [periplasm] → H+ [cytosol] + tetradecanoate (n-C14:0) [cytosol]

294. L-tyrosine diffusion extracellular to periplasm (TYR_Ltex)
   L-tyrosine [extracellular space] ⇌ L-tyrosine [periplasm]

295. L-tyrosine reversible transport via proton symport, periplasmatic (TYRt2rpp)
   H+ [periplasm] + L-tyrosine [periplasm] ⇌ H+ [cytosol] + L-tyrosine [cytosol]

296. uracil diffusion extracellular to periplasm (URAtex)
   uracil [extracellular space] ⇌ uracil [periplasm]

297. uracil transport in via proton symport, periplasmatic (URAt2pp)
   H+ [periplasm] + uracil [periplasm] → H+ [cytosol] + uracil [cytosol]

298. L-valine diffusion extracellular to periplasm (VAL_Ltex)
   L-valine [extracellular space] ⇌ L-valine [periplasm]

299. L-valine reversible transport via proton symport, periplasmatic (VALt2rpp)
   H+ [periplasm] + L-valine [periplasm] ⇌ H+ [cytosol] + L-valine [cytosol]

300. Xanthine diffusion extracellular to periplasm (XANtex)
   Xanthine [extracellular space] ⇌ Xanthine [periplasm]

301. xanthine transport in via proton symport, periplasmatic (XANt2pp)
   H+ [periplasm] + Xanthine [periplasm] → H+ [cytosol] + Xanthine [cytosol]